AGORA2 Helicobacter pylori GAM270ASi: Pentose phosphate pathway
Organism: Helicobacter pylori GAM270ASi
19 reactions and 15 genes.
Reactions are grouped by the subsystem they have in other AGORA2 strains.

- D-Arabinose <-> D-ribulose in the cytoplasm. arabinose isomerase (EC 5.3.1.3), no gene assigned.
- ATP + D-ribulose <-> ADP + H+ + D-ribulose 5-phosphate(2-) in the cytoplasm. D-ribulokinase (reversible) (EC 2.7.1.16, 2.7.1.47), encoded by HMPREF1423_RS04595.
- D-ribulose 5-phosphate(2-) <-> D-xylulose 5-phosphate(2-) in the cytoplasm. Ribulose 5-Phosphate 3-Epimerase (EC 5.1.3.1), encoded by WP_001959451.1 or HMPREF1423_RS03750.
- H+ + Thiamine diphosphate + D-xylulose 5-phosphate(2-) <-> alpha,beta-Dihydroxyethyl-ThDP + Glyceraldehyde 3-phosphate in the cytoplasm. D-xylulose-5-phosphate:thiamin diphosphate glycolaldehydetransferase, encoded by WP_025452428.1.
- Glyceraldehyde 3-phosphate + Sedoheptulose 7-phosphate <-> D-Erythrose 4-phosphate + D-Fructose 6-phosphate in the cytoplasm. Transaldolase (EC 2.2.1.2), encoded by 1159051.3.686_41.peg.
- Sedoheptulose 1,7-bisphosphate <-> Dihydroxyacetone phosphate + D-Erythrose 4-phosphate in the cytoplasm. Sedoheptulose 1,7-bisphosphate D-glyceraldehyde-3-phosphate-lyase (EC 4.1.2.13), encoded by HMPREF1423_RS02790.
- D-Erythrose 4-phosphate + D-xylulose 5-phosphate(2-) <-> D-Fructose 6-phosphate + Glyceraldehyde 3-phosphate in the cytoplasm. Transketolase (EC 2.2.1.1), encoded by 1159051.3.1077_42.peg.
- alpha-D-Ribose 5-phosphate + D-xylulose 5-phosphate(2-) <-> Glyceraldehyde 3-phosphate + Sedoheptulose 7-phosphate in the cytoplasm. Transketolase (EC 2.2.1.1), encoded by 1159051.3.1077_42.peg.
- beta-D-glucose 6-phosphate + NADP+ <-> 6-phospho-D-glucono-1,5-lactone + H+ + NADPH in the cytoplasm. beta-D-Glucose-6-phosphateNADP+ 1-oxoreductase (EC 1.1.1.49), encoded by 1159051.3.102_46.peg.
- D-Glucose 6-phosphate + NADP+ <-> 6-phospho-D-glucono-1,5-lactone + H+ + NADPH in the cytoplasm. Glucose 6-Phosphate Dehydrogenase (EC 1.1.1.363, 1.1.1.49), encoded by 1159051.3.102_46.peg.
- 6-phospho-D-glucono-1,5-lactone + H2O -> 6-Phospho-D-gluconate + H+ in the cytoplasm. 6-Phosphogluconolactonase (EC 3.1.1.31), encoded by 1159051.3.101_31.peg.
- 6-Phospho-D-gluconate -> 2-Dehydro-3-deoxy-D-gluconate 6-phosphate + H2O in the cytoplasm. 6-phosphogluconate dehydratase (EC 4.2.1.12), encoded by 1159051.3.103_2.peg.
- 2-Dehydro-3-deoxy-D-gluconate 6-phosphate -> Glyceraldehyde 3-phosphate + Pyruvate in the cytoplasm. 2-dehydro-3-deoxy-phosphogluconate aldolase (EC 4.1.2.14), no gene assigned.
- D-glucose [periplasm] + H2O [periplasm] + Ubiquinone-8 [cytoplasm] -> D-gluconate [periplasm] + H+ [periplasm] + Ubiquinol-8 [cytoplasm]. Glucose dehydrogenase (ubiquinone-8 as acceptor), periplasmatic, no gene assigned.
- ATP + D-gluconate -> 6-Phospho-D-gluconate + ADP + H+ in the cytoplasm. gluconokinase (EC 2.7.1.12), no gene assigned.
- Sedoheptulose + ATP <-> Sedoheptulose 1-phosphate + ADP + H+ in the cytoplasm. ATP:Sedoheptulose 1-Phosphotransferase (EC 2.7.1.3), encoded by WP_001960628.1.
- alpha-D-Ribose 1-phosphate <-> alpha-D-Ribose 5-phosphate in the cytoplasm. Phosphopentomutase (EC 5.4.2.-, 5.4.2.2, 5.4.2.7), encoded by HMPREF1423_RS03540 or WP_001959403.1.
- ATP + alpha-D-Ribose 5-phosphate <-> AMP + H+ + 5-Phospho-alpha-D-ribose 1-diphosphate in the cytoplasm. Phosphoribosylpyrophosphate Synthetase (EC 2.7.6.1), encoded by WP_025452487.1 or HMPREF1423_RS09640.
- 2-Deoxy-D-ribose 1-phosphate <-> 2-deoxy-D-ribose 5-phosphate(2-) in the cytoplasm. 2-Deoxy-D-Ribose 1-Phosphate 1, 5-Phosphomutase Ec:5.4.2.7, encoded by WP_001959403.1 or HMPREF1423_RS03540.